Lysine biosynthesis in Corynebacterium diphtheriae bv. mitis
Subsystem of 1806053.29 (emmamglass/PATHGENN), a genome-scale metabolic model of Corynebacterium diphtheriae bv. mitis. It holds 11 reactions and 24 genes.
The model file names no subsystems; reactions are grouped by the subsystem or pathway that their identifiers have in BiGG, VMH, KEGG or MetaCyc, so a group may be only a fragment of its pathway.
The model names genes by KEGG entries, such as cdb:CDBH8_0951. These are probably homologs, not this organism's own genes.

1. N-Succinyl-LL-2,6-diaminoheptanedioate amidohydrolase, EC 3.5.1.18
   N-Succinyl-L-2,6-diaminopimelate + H2O ⇌ Succinate + LL-2,6-Diaminopimelate  (cytosol)
   Genes: cdb:CDBH8_0951 or ssob:DK181_02715 or tuz:TUZN_0202

2. DAPE, EC 5.1.1.7
   LL-2,6-Diaminopimelate ⇌ meso-2,6-Diaminopimelate  (cytosol)
   Genes: cdi:DIP1442

3. Udp-N-Acetylmuramoyl-L-Alanyl-D-Glutamate:(L)-Meso-2,6-Diaminoheptanedioate Gamma-Ligase (Adp-Forming), EC 6.3.2.13
   UDP-N-acetylmuramoyl-L-alanyl-D-glutamate + ATP + meso-2,6-Diaminopimelate → UDP-N-acetylmuramoyl-L-alanyl-D-gamma-glutamyl-meso-2-6-diaminopimelate + ADP + Phosphate + H+  (cytosol)
   Genes: smur:BWP33_05770 or cdp:CD241_1539

4. UDP-N-acetylmuramoyl-L-alanyl-D-glutamyl-meso-2,6-diaminopimeloyl-D-alanyl-D-alanine synthetase, EC 6.3.2.10, 6.3.2.15
   Ala-Ala + ATP + UDP-N-acetylmuramoyl-L-alanyl-D-gamma-glutamyl-meso-2-6-diaminopimelate ⇌ UDP-N-acetylmuramoyl-L-alanyl-D-glutamyl-6-carboxy-L-lysyl-D-alanyl- D-alanine + ADP + Phosphate + H+  (cytosol)
   Genes: thu:AC731_011185 or slac:SKTS_14590 or cdr:CDHC03_1514 or halk:CUU95_12670 or hmo:HM1_1592

5. DAP-decarboxylase, EC 4.1.1.20
   H+ + meso-2,6-Diaminopimelate → CO2 + L-Lysine  (cytosol)
   Genes: cdh:CDB402_0911

6. N6-(L-1,3-Dicarboxypropyl)-L-Lysine:Nad+ Oxidoreductase (L-Lysine-Forming), EC 1.5.1.7
   Saccharopine + H2O + NAD ⇌ L-Lysine + NADH + 2-Oxoglutarate + H+  (cytosol)
   Genes: brw:GOP56_10735

7. N-Succinyl-L-2,6-Diaminoheptanedioate:2-Oxoglutarate Amino-Transferase, EC 2.6.1.17
   N-Succinyl-L-2,6-diaminopimelate + 2-Oxoglutarate ⇌ N-Succinyl-L-2-amino-6-oxopimelate + L-Glutamate  (cytosol)
   Genes: cds:CDC7B_0712 or cdp:CD241_1101 or crd:CRES_0728 or cde:CDHC02_0706

8. 2-Aminoadipic Aminotransferase, EC 2.6.1.39
   L-2-Aminoadipate + 2-Oxoglutarate ⇌ 2-Oxoadipate + L-Glutamate  (cytosol)
   Genes: cfm:BJL90_18620 or svu:B1H20_11465 or kbs:EPA93_25850 or pft:JBW_04222

9. Succinyl-Coa:2,3,4,5-Tetrahydropyridine-2,6-Dicarboxylate N-Succinyltransferase, EC 2.3.1.117
   tetrahydrodipicolinate + H2O + Succinyl-CoA ⇌ N-Succinyl-L-2-amino-6-oxopimelate + CoA  (cytosol)
   Genes: cds:CDC7B_0892 or cdb:CDBH8_0950

10. (S)-2,3,4,5-tetrahydropyridine-2,6-dicarboxylate:NAD(P)+ oxidoreductase, EC 1.3.1.26
   NAD + tetrahydrodipicolinate ⇌ Dihydrodipicolinate + NADH + H+  (cytosol)
   Genes: cdi:DIP1466

11. (S)-2,3,4,5-tetrahydropyridine-2,6-dicarboxylate:NAD(P)+ oxidoreductase, EC 1.3.1.26
   NADP + tetrahydrodipicolinate ⇌ NADPH + H+ + Dihydrodipicolinate  (cytosol)
   Genes: cdi:DIP1466